Starch and sucrose metabolism in an organism or community that the file does not name
Subsystem of S55_minglc_871_04-11-2021 (andreas-wagner-uzh/community-assembly-2022), a genome-scale metabolic model of an organism or community that the file does not name. It holds 3 reactions.
The model file names no subsystems; reactions are grouped by the subsystem or pathway that their identifiers have in BiGG, VMH, KEGG or MetaCyc, so a group may be only a fragment of its pathway.

1. alpha-D-Glucoside glucohydrolase
   H2O + Maltose => 2 ALPHA-D-GLUCOSE  (cytosol)

2. beta-D-Glucoside glucohydrolase
   H2O + CELB => 2 beta-D-Glucose  (cytosol)

3. alpha,alpha-Trehalose:orthophosphate beta-D-glucosyltransferase
   Phosphate + tre => D-Glucose + beta-D-Glucose 1-phosphate  (cytosol)